One subsystem of AGORA2 Lachnospira nov ERR1203977, a genome-scale metabolic model of Lachnospira nov ERR1203977, version 2.01: 24 reactions and 24 genes.
Reactions are grouped by the subsystem they have in other AGORA2 strains.

- Ethanol + NAD+ <=> Acetaldehyde + H+ + NADH in the cytoplasm. alcohol dehydrogenase (ethanol) (EC 1.1.1.1, 1.1.1.71), encoded by ERR1203977.contigs.RAST.CDS.565 or ERR1203977.contigs.RAST.CDS.333 or ERR1203977.contigs.RAST.CDS.1213.
- Acetaldehyde + H2O + NAD+ => Acetate + 2 H+ + NADH in the cytoplasm. Aldehyde Dehydrogenase (Acetaldehyde, NAD) (EC 1.2.1.3, 1.2.1.5), encoded by ERR1203977.contigs.RAST.CDS.566.
- Acetate + ATP + CoA => Acetyl-CoA + AMP + Diphosphate in the cytoplasm. Acetyl Coenzyme A Synthetase (EC 6.2.1.1), no gene assigned.
- D-Glycerate 2-phosphate <=> H2O + Phosphoenolpyruvate in the cytoplasm. Enolase (EC 4.2.1.11), encoded by ERR1203977.contigs.RAST.CDS.460.
- ADP + H+ + Phosphoenolpyruvate => ATP + Pyruvate in the cytoplasm. Pyruvate Kinase (EC 2.7.1.40), encoded by ERR1203977.contigs.RAST.CDS.1182 or ERR1203977.contigs.RAST.CDS.775.
- L-lactate + NAD+ <=> H+ + NADH + Pyruvate in the cytoplasm. L-Lactate Dehydrogenase (EC 1.1.1.27), encoded by ERR1203977.contigs.RAST.CDS.2138 or ERR1203977.contigs.RAST.CDS.2588.
- ATP + phosphate + Pyruvate => AMP + H+ + Phosphoenolpyruvate + Diphosphate in the cytoplasm. Pyruvate,phosphate dikinase. (EC 2.7.9.1), encoded by ERR1203977.contigs.RAST.CDS.922.
- ATP + D-Fructose 1-phosphate => ADP + D-Fructose 1,6-bisphosphate + H+ in the cytoplasm. fructose-1-phosphate kinase (EC 2.7.1.56), encoded by unknown gene and ERR1203977.contigs.RAST.CDS.1979.
- D-Fructose 1,6-bisphosphate <=> Dihydroxyacetone phosphate + Glyceraldehyde 3-phosphate in the cytoplasm. Fructose-Bisphosphate Aldolase (EC 4.1.2.13), encoded by ERR1203977.contigs.RAST.CDS.2411.
- Dihydroxyacetone phosphate <=> Glyceraldehyde 3-phosphate in the cytoplasm. Triose-Phosphate Isomerase (EC 5.3.1.1), encoded by ERR1203977.contigs.RAST.CDS.832.
- Glyceraldehyde 3-phosphate + NAD+ + phosphate <=> 3-Phospho-D-glyceroyl phosphate + H+ + NADH in the cytoplasm. Glyceraldehyde-3-Phosphate Dehydrogenase (EC 1.2.1.12, 1.2.1.59), encoded by ERR1203977.contigs.RAST.CDS.834.
- 3-Phospho-D-glycerate + ATP <=> 3-Phospho-D-glyceroyl phosphate + ADP in the cytoplasm. Phosphoglycerate Kinase (EC 2.7.2.3), encoded by ERR1203977.contigs.RAST.CDS.833.
- D-Fructose 1,6-bisphosphate + H2O => D-Fructose 6-phosphate + phosphate in the cytoplasm. Fructose-Bisphosphatase (EC 3.1.3.11), encoded by ERR1203977.contigs.RAST.CDS.2073.
- beta-D-glucose 6-phosphate <=> D-Fructose 6-phosphate in the cytoplasm. beta-D-Glucose 6-phosphate ketol-isomerase (EC 5.3.1.9), encoded by ERR1203977.contigs.RAST.CDS.1120.
- ATP + D-Fructose 6-phosphate => ADP + D-Fructose 1,6-bisphosphate + H+ in the cytoplasm. Phosphofructokinase (EC 2.7.1.11), encoded by ERR1203977.contigs.RAST.CDS.1368 or ERR1203977.contigs.RAST.CDS.2561.
- D-Glucose 6-phosphate <=> D-Fructose 6-phosphate in the cytoplasm. Glucose-6-Phosphate Isomerase (EC 5.3.1.9), encoded by ERR1203977.contigs.RAST.CDS.1120.
- beta D-glucose <=> D-glucose in the cytoplasm. aldose 1-epimerase (glucose), reversible (EC 5.1.3.3), encoded by ERR1203977.contigs.RAST.CDS.1970.
- ATP + D-glucose => ADP + D-Glucose 6-phosphate + H+ in the cytoplasm. Hexokinase (D-Glucose:ATP) (EC 2.7.1.1, 2.7.1.2), encoded by ERR1203977.contigs.RAST.CDS.148.
- D-Glucose 6-phosphate <=> beta-D-glucose 6-phosphate in the cytoplasm. alpha-D-Glucose 6-phosphate ketol-isomerase (EC 5.3.1.9), encoded by ERR1203977.contigs.RAST.CDS.1120.
- ATP + D-Glucose 1-phosphate + H+ => ADP alpha-D-glucoside(2-) + Diphosphate in the cytoplasm. glucose-1-phosphate adenylyltransferase (EC 2.7.7.27), encoded by ERR1203977.contigs.RAST.CDS.2320 and ERR1203977.contigs.RAST.CDS.2319.
- ATP + beta D-glucose => ADP + beta-D-glucose 6-phosphate + H+ in the cytoplasm. ATPD-glucose 6-phosphotransferase (EC 2.7.1.1), encoded by ERR1203977.contigs.RAST.CDS.148.
- ATP + D-Tagatose 6-phosphate => ADP + H+ + D-Tagatose 1,6-biphosphate in the cytoplasm. Phosphofructokinase (EC 2.7.1.11), encoded by (ERR1203977.contigs.RAST.CDS.1979 and unknown gene) or ERR1203977.contigs.RAST.CDS.1368 or ERR1203977.contigs.RAST.CDS.2561.
- D-Glycerate 2-phosphate <=> 3-Phospho-D-glycerate in the cytoplasm. Phosphoglycerate Mutase (EC 5.4.2.1, 5.4.2.11, 5.4.2.12), encoded by ERR1203977.contigs.RAST.CDS.831.
- D-Glyceraldehyde + H2O + NAD+ <=> D-glycerate + 2 H+ + NADH in the cytoplasm. D-Glyceraldehyde:NAD+ Oxidoreductase Ec:1.2.1.3, encoded by ERR1203977.contigs.RAST.CDS.566.

Subsystem: Glycolysis/gluconeogenesis